Halo_GEM_v1 (Halo-GEM): Anaplerotic Reactions
Organism: an organism that the file does not name
8 reactions and 10 genes.

reaction | equation | compartment | EC | gene rule | PMID
INORGPYROPHOSPHAT-RXN: Inorganic diphosphatase | diphosphate + H2O -> H+ + 2 phosphate | cytosol | 3.6.1.1 | TD01GL002927 or TD01GL000541 or TD01GL002040 | -
TRIPHOSPHATASE-RXN: Inorganic triphosphatase | triphosphate + H2O -> diphosphate + H+ + phosphate | cytosol | 3.6.1.25 | TD01GL002927 or TD01GL000768 or TD01GL000541 or TD01GL002040 | -
ICL: Isocitrate lyase | Isocitrate -> glyoxylate + succinate | cytosol | 4.1.3.1 | TD01GL001099 | -
MALSYN-RXN: Malate synthase | acetyl-CoA + glyoxylate + H2O -> coenzyme A + (S)-malate + H+ | cytosol | 2.3.3.9 | TD01GL003666 | -
1.1.1.39-RXN: Malic enzyme (NAD) | (S)-malate + NAD+ -> CO2 + NADH + pyruvate | cytosol | 1.1.1.38, 1.1.1.39 | TD01GL003214 | -
MALIC-NADP-RXN: Malic enzyme (NADP) | (S)-malate + NADP+ -> CO2 + NADPH + pyruvate | cytosol | 1.1.1.40 | TD01GL003103 | -
PEPCARBOXYKIN-RXN: Phosphoenolpyruvate carboxykinase | ATP + oxaloacetate -> ADP + CO2 + phosphoenolpyruvate | cytosol | 4.1.1.49 | TD01GL002559 | -
PPC: Phosphoenolpyruvate carboxylase | CO2 + phosphoenolpyruvate + H2O -> oxaloacetate + H+ + phosphate | cytosol | 4.1.1.31 | TD01GL002218 | -